# Cardiolipin Biosynthesis CL(20:5(5Z,8Z,11Z,14Z,17Z)/18:4(6Z,9Z,12Z,15Z)/18:1(9Z)/18:0) (SMP0244505)

Organism: Homo sapiens
Category: Metabolite Pathway / Metabolic

## Summary
Cardiolipin (CL) is an important component of the inner mitochondrial membrane where it constitutes about 20% of the total lipid composition. It is essential for the optimal function of numerous enzymes that are involved in mitochondrial energy metabolism (Wikipedia). Cardiolipin biosynthesis occurs mainly in the mitochondria, but there also exists an alternative synthesis route for CDP-diacylglycerol that takes place in the endoplasmic reticulum. This second route may supplement this pathway. All membrane-localized enzymes are coloured dark green in the image. First, dihydroxyacetone phosphate (or glycerone phosphate) from glycolysis is used by the cytosolic enzyme glycerol-3-phosphate dehydrogenase [NAD(+)] to synthesize sn-glycerol 3-phosphate. Second, the mitochondrial outer membrane enzyme glycerol-3-phosphate acyltransferase esterifies an acyl-group to the sn-1 position of sn-glycerol 3-phosphate to form 1-acyl-sn-glycerol 3-phosphate (lysophosphatidic acid or LPA). Third, the enzyme 1-acyl-sn-glycerol-3-phosphate acyltransferase converts LPA into phosphatidic acid (PA or 1,2-diacyl-sn-glycerol 3-phosphate) by esterifying an acyl-group to the sn-2 position of the glycerol backbone. PA is then transferred to the inner mitochondrial membrane to continue cardiolipin synthesis. Fourth, magnesium-dependent phosphatidate cytidylyltransferase catalyzes the conversion of PA into CDP-diacylglycerol. Fifth, CDP-diacylglycerol--glycerol-3-phosphate 3-phosphatidyltransferase synthesizes phosphatidylglycerophosphate (PGP). Sixth, phosphatidylglycerophosphatase and protein-tyrosine phosphatase dephosphorylates PGP to form phosphatidylglycerol (PG). Last, cardiolipin synthase catalyzes the synthesis of cardiolipin by transferring a phosphatidyl group from a second CDP-diacylglycerol to PG. It requires a divalent metal cation cofactor.

## Reactions among these elements
1. Dihydroxyacetone phosphate + NADH => Glycerol 3-phosphate + NAD; catalyst: Glycerol-3-phosphate dehydrogenase [NAD(+)], cytoplasmic (GPD1)
2. Eicosapentaenoyl-CoA + Glycerol 3-phosphate => Coenzyme A + LysoPA(20:5(5Z,8Z,11Z,14Z,17Z)/0:0); catalyst: Glycerol-3-phosphate acyltransferase (GPAM)

## Proteins
Glycerol-3-phosphate dehydrogenase [NAD(+)], cytoplasmic (GPD1, P21695); 1-Acyl-sn-glycerol-3-phosphate acyltransferase epsilon (AGPAT5, Q9NUQ2); Phosphatidate cytidylyltransferase 2 (CDS2, O95674); CDP-diacylglycerol--glycerol-3-phosphate 3-phosphatidyltransferase, mitochondrial (PGS1, Q32NB8); Phosphatidylglycerophosphatase and protein-tyrosine phosphatase 1 (PTPMT1, Q8WUK0); Cardiolipin synthase (CRLS1, Q9UJA2); Glycerol-3-phosphate acyltransferase

## Genes in the diagram
GPAM

## Metabolites
CDP-DG(18:1(9Z)/18:0); Coenzyme A; Cytidine monophosphate; Cytidine triphosphate; Dihydroxyacetone phosphate; Eicosapentaenoyl-CoA; Glycerol 3-phosphate; Hydrogen Ion; LysoPA(20:5(5Z,8Z,11Z,14Z,17Z)/0:0); NAD; NADH; PA(20:5(5Z,8Z,11Z,14Z,17Z)/18:4(6Z,9Z,12Z,15Z)); PG(16:0/16:0); Phosphate; Pyrophosphate; Stearidonoyl-CoA; Water

## References
PMID 16678169, PMID 21173190, PMID 22409430, PMID 18238778, PMID 16460752, PMID 24549054, PMID 7772607, PMID 14702039, PMID 17974005